Path2Models BMID000000142830: Lysine degradation
Organism: Rickettsia prowazekii str. Breinl
5 reactions and 4 genes.
The model assigns no subsystems; reactions are grouped by the KEGG pathway of their KEGG reaction, so a group may be only a fragment of its pathway. Arrows are two-way because the pipeline did not curate directions.

reaction | equation | compartment | EC | gene rule | PMID
MNXR2899_i: (S)-3-Hydroxybutanoyl-CoA:NAD+ oxidoreductase | H(+) + NADH(2-) + acetoacetyl-CoA(4-) ⇌ (S)-3-hydroxybutanoyl-CoA(4-) + NAD(+) | intracellular | 1.1.1.157, 1.1.1.211, 1.1.1.35 | H375_560 | -
MNXR1863_i: (S)-3-Hydroxybutanoyl-CoA hydro-lyase | H2O + crotonoyl-CoA(4-) ⇌ (S)-3-hydroxybutanoyl-CoA(4-) | intracellular | 4.2.1.-, 4.2.1.116, 4.2.1.17, 4.2.1.55 | H375_560 | -
MNXR341_i: Acetyl-CoA:acetyl-CoA C-acetyltransferase | CoA + acetoacetyl-CoA(4-) ⇌ 2 acetyl-CoA(4-) | intracellular | 2.3.1.16, 2.3.1.9 | H375_7880 | -
MNXR48472_i: 2-Oxoadipate:lipoamde 2-oxidoreductase(decarboxylating and acceptor-succinylating) | 2 H(+) + 2-oxoadipate(2-) + Enzyme N6-(lipoyl)lysine ⇌ CO(2) + [Dihydrolipoyllysine-residue succinyltransferase] S-glutaryldihydrolipoyllysine | intracellular | 1.2.4.2 | H375_4430 | -
MNXR15077_i: Glutaryl-CoA:dihydrolipoamide S-succinyltransferase | dihydrolipoylprotein + glutaryl-CoA(5-) ⇌ CoA + [Dihydrolipoyllysine-residue succinyltransferase] S-glutaryldihydrolipoyllysine | intracellular | 2.3.1.61 | H375_4450 | -

Genes: H375_560, H375_7880, H375_4430, H375_4450